# Cardiolipin Biosynthesis CL(8:0/i-16:0/i-19:0/20:0) (SMP0438379)

Organism: Homo sapiens
Category: Metabolite Pathway / Metabolic

## Summary
Cardiolipin (CL) is an important component of the inner mitochondrial membrane where it constitutes about 20% of the total lipid composition. It is essential for the optimal function of numerous enzymes that are involved in mitochondrial energy metabolism (Wikipedia). Cardiolipin biosynthesis occurs mainly in the mitochondria, but there also exists an alternative synthesis route for CDP-diacylglycerol that takes place in the endoplasmic reticulum. This second route may supplement this pathway. All membrane-localized enzymes are coloured dark green in the image. First, dihydroxyacetone phosphate (or glycerone phosphate) from glycolysis is used by the cytosolic enzyme glycerol-3-phosphate dehydrogenase [NAD(+)] to synthesize sn-glycerol 3-phosphate. Second, the mitochondrial outer membrane enzyme glycerol-3-phosphate acyltransferase esterifies an acyl-group to the sn-1 position of sn-glycerol 3-phosphate to form 1-acyl-sn-glycerol 3-phosphate (lysophosphatidic acid or LPA). Third, the enzyme 1-acyl-sn-glycerol-3-phosphate acyltransferase converts LPA into phosphatidic acid (PA or 1,2-diacyl-sn-glycerol 3-phosphate) by esterifying an acyl-group to the sn-2 position of the glycerol backbone. PA is then transferred to the inner mitochondrial membrane to continue cardiolipin synthesis. Fourth, magnesium-dependent phosphatidate cytidylyltransferase catalyzes the conversion of PA into CDP-diacylglycerol. Fifth, CDP-diacylglycerol--glycerol-3-phosphate 3-phosphatidyltransferase synthesizes phosphatidylglycerophosphate (PGP). Sixth, phosphatidylglycerophosphatase and protein-tyrosine phosphatase dephosphorylates PGP to form phosphatidylglycerol (PG). Last, cardiolipin synthase catalyzes the synthesis of cardiolipin by transferring a phosphatidyl group from a second CDP-diacylglycerol to PG. It requires a divalent metal cation cofactor.

## References
PMID 16678169, PMID 21173190, PMID 22409430, PMID 18238778, PMID 16460752, PMID 24549054, PMID 7772607, PMID 14702039, PMID 17974005